Histidine metabolism in Limosilactobacillus reuteri
Subsystem of Lactobacillus reuteri strain KLR3003 (Tjmoutinho/Lactobacillus), a genome-scale metabolic model of Limosilactobacillus reuteri. It holds 5 reactions and 5 genes.
The model file names no subsystems; reactions are grouped by the subsystem or pathway that their identifiers have in BiGG, VMH, KEGG or MetaCyc, so a group may be only a fragment of its pathway.

- H2O + Anserine <=> beta-Alanine + 1-Methylhistidine in the cytosol. beta-Alanyl-N(pai)-methyl-L-histidine hydrolase (EC 3.4.13.20, 3.4.13.5), encoded by 1598_._300_._peg_._300.
- H2O + N-Formyl-L-aspartate <=> L-Aspartate + Formate in the cytosol. N-Formyl-L-aspartate amidohydrolase (EC 3.5.1.15, 3.5.1.8), encoded by 1598_._300_._peg_._1729.
- L-Glutamate + Formamide => H2O + N-Formimino-L-glutamate in the cytosol. N-Formimino-L-glutamate formiminohydrolase (EC 3.5.3.8), encoded by 1598_._300_._peg_._809.
- L-Glutamate + 5-Formiminotetrahydrofolate <=> Tetrahydrofolate + N-Formimino-L-glutamate in the cytosol. 5-Formiminotetrahydrofolate:L-glutamate N-formiminotransferase (EC 2.1.2.5), encoded by 1598_._300_._peg_._1944.
- D-erythro-imidazol-glycerol-phosphate => H2O + imidazole acetol-phosphate in the cytosol. D-erythro-1-(Imidazol-4-yl)glycerol 3-phosphate hydro-lyase (EC 4.2.1.19), encoded by 1598_._300_._peg_._773.